Cardiolipin Biosynthesis CL(14:0/i-14:0/20:0/24:0) (PW204760)

Organism: Homo sapiens
Category: Metabolic

Description
Cardiolipin (CL) is an important component of the inner mitochondrial membrane where it constitutes about 20% of the total lipid composition. It is essential for the optimal function of numerous enzymes that are involved in mitochondrial energy metabolism (Wikipedia). Cardiolipin biosynthesis occurs mainly in the mitochondria, but there also exists an alternative synthesis route for CDP-diacylglycerol that takes place in the endoplasmic reticulum. This second route may supplement this pathway. All membrane-localized enzymes are coloured dark green in the image. First, dihydroxyacetone phosphate (or glycerone phosphate) from glycolysis is used by the cytosolic enzyme glycerol-3-phosphate dehydrogenase [NAD(+)] to synthesize sn-glycerol 3-phosphate. Second, the mitochondrial outer membrane enzyme glycerol-3-phosphate acyltransferase esterifies an acyl-group to the sn-1 position of sn-glycerol 3-phosphate to form 1-acyl-sn-glycerol 3-phosphate (lysophosphatidic acid or LPA). Third, the enzyme 1-acyl-sn-glycerol-3-phosphate acyltransferase converts LPA into phosphatidic acid (PA or 1,2-diacyl-sn-glycerol 3-phosphate) by esterifying an acyl-group to the sn-2 position of the glycerol backbone. PA is then transferred to the inner mitochondrial membrane to continue cardiolipin synthesis. Fourth, magnesium-dependent phosphatidate cytidylyltransferase catalyzes the conversion of PA into CDP-diacylglycerol. Fifth, CDP-diacylglycerol--glycerol-3-phosphate 3-phosphatidyltransferase synthesizes phosphatidylglycerophosphate (PGP). Sixth, phosphatidylglycerophosphatase and protein-tyrosine phosphatase dephosphorylates PGP to form phosphatidylglycerol (PG). Last, cardiolipin synthase catalyzes the synthesis of cardiolipin by transferring a phosphatidyl group from a second CDP-diacylglycerol to PG. It requires a divalent metal cation cofactor.

Reactions among these elements
1. Dihydroxyacetone phosphate + NADH => Glycerol 3-phosphate + NAD; catalysed by Glycerol-3-phosphate dehydrogenase [NAD(+)], cytoplasmic (GPD1)
2. Tetradecanoyl-CoA  + Glycerol 3-phosphate => Coenzyme A + LysoPA(14:0/0:0); catalysed by Glycerol-3-phosphate acyltransferase (GPAM), glycerol-3-phosphate acyltransferase

Proteins
Glycerol-3-phosphate dehydrogenase [NAD(+)], cytoplasmic (GPD1, P21695); 1-Acyl-sn-glycerol-3-phosphate acyltransferase epsilon (AGPAT5, Q9NUQ2); Phosphatidate cytidylyltransferase 2 (CDS2, O95674); CDP-diacylglycerol--glycerol-3-phosphate 3-phosphatidyltransferase, mitochondrial (PGS1, Q32NB8); Phosphatidylglycerophosphatase and protein-tyrosine phosphatase 1 (PTPMT1, Q8WUK0); Cardiolipin synthase (CRLS1, Q9UJA2); Glycerol-3-phosphate acyltransferase

Genes in the diagram
GPAM

Metabolites
CDP-DG(20:0/24:0); Coenzyme A; Cytidine monophosphate; Cytidine triphosphate; Dihydroxyacetone phosphate; Glycerol 3-phosphate; Hydrogen Ion; Isotetradecanoyl-CoA; LysoPA(14:0/0:0); NAD; NADH; PG(16:0/16:0); Phosphate; Pyrophosphate; Tetradecanoyl-CoA ; Water

References
PMID 16678169, PMID 21173190, PMID 22409430, PMID 16460752